Path2Models BMID000000142156: Carbon fixation in photosynthetic organisms
Organism: Salmonella paratyphi B (strain ATCC BAA-1250 / SPB7)
20 reactions and 49 genes.
The model assigns no subsystems; reactions are grouped by the KEGG pathway of their KEGG reaction, so a group may be only a fragment of its pathway. Arrows are two-way because the pipeline did not curate directions.

1. D-fructose-1,6-bisphosphate D-glyceraldehyde-3-phosphate-lyase (glycerone-phosphate-forming) (MNXR2184_i), EC 4.1.2.13
   D-fructofuranose 1,6-bisphosphate(4-) ⇌ D-glyceraldehyde 3-phosphate + glycerone phosphate  (intracellular)
   Genes: SPAB_00882 or SPAB_03826 or MetaCyc_GH9O_692_MONOMER or MetaCyc_GH9O_880_MONOMER or MetaCyc_GH9O_3619_MONOMER or MetaCyc_GH9O_3816_MONOMER or MetaCyc_GH9O_4688_MONOMER or MetaCyc_GH9O_4971_MONOMER or MetaCyc_GH9O_5042_MONOMER

2. D-glyceraldehyde-3-phosphate:NAD+ oxidoreductase (phosphorylating) (MNXR2549_i), EC 1.2.1.12, 1.2.1.13, 1.2.1.59
   H(+) + NADH(2-) + 3-phosphonato-D-glyceroyl phosphate(4-) ⇌ D-glyceraldehyde 3-phosphate + NAD(+) + phosphate  (intracellular)
   Genes: SPAB_02056 or MetaCyc_GH9O_3818_MONOMER

3. D-glyceraldehyde-3-phosphate aldose-ketose-isomerase (MNXR5115_i), EC 5.3.1.1
   glycerone phosphate ⇌ D-glyceraldehyde 3-phosphate  (intracellular)
   Genes: SPAB_05055 or MetaCyc_GH9O_5045_MONOMER

4. Sedoheptulose-7-phosphate:D-glyceraldehyde-3-phosphate glycolaldehyde transferase (MNXR56324_i), EC 2.2.1.1
   sedoheptulose 7-phosphate(2-) + D-glyceraldehyde 3-phosphate ⇌ D-xylulose 5-phosphate(2-) + D-ribose 5-phosphate  (intracellular)
   Genes: SPAB_00478 or SPAB_00633 or SPAB_00634 or SPAB_02688 or SPAB_02689 or SPAB_03835 or MetaCyc_GH9O_476_MONOMER or MetaCyc_GH9O_3825_MONOMER

5. D-ribose-5-phosphate aldose-ketose-isomerase (MNXR55894_i), EC 5.3.1.20, 5.3.1.6
   D-ribulose 5-phosphate(2-) ⇌ D-ribose 5-phosphate  (intracellular)
   Genes: SPAB_03818 or MetaCyc_GH9O_3808_MONOMER

6. D-Ribulose-5-phosphate 3-epimerase (MNXR4653_i), EC 5.1.3.1
   D-xylulose 5-phosphate(2-) ⇌ D-ribulose 5-phosphate(2-)  (intracellular)
   Genes: SPAB_04334 or SPAB_05054 or MetaCyc_GH9O_4323_MONOMER

7. ATP:D-ribulose-5-phosphate 1-phosphotransferase (MNXR8268_i), EC 2.7.1.19
   H(+) + D-ribulose 1,5-bisphosphate(4-) + ADP ⇌ D-ribulose 5-phosphate(2-) + ATP  (intracellular)
   Genes: SPAB_04310

8. D-Fructose 6-phosphate:D-glyceraldehyde-3-phosphate glycolaldehyde transferase (MNXR35646_i), EC 2.2.1.1
   D-xylulose 5-phosphate(2-) + D-erythrose 4-phosphate(2-) ⇌ D-glyceraldehyde 3-phosphate + beta-D-fructofuranose 6-phosphate(2-)  (intracellular)
   Genes: SPAB_00478 or SPAB_00633 or SPAB_00634 or SPAB_02688 or SPAB_02689 or SPAB_03835 or MetaCyc_GH9O_476_MONOMER or MetaCyc_GH9O_3825_MONOMER

9. D-glyceraldehyde-3-phosphate:NADP+ oxidoreductase (phosphorylating) (MNXR2550_i), EC 1.2.1.13, 1.2.1.59
   H(+) + 3-phosphonato-D-glyceroyl phosphate(4-) + NADPH ⇌ NADP(+) + D-glyceraldehyde 3-phosphate + phosphate  (intracellular)
   Genes: SPAB_02056

10. (S)-Malate:NADP+ oxidoreductase(oxaloacetate-decarboxylating) (MNXR3471_i), EC 1.1.1.38, 1.1.1.39, 1.1.1.40, 4.1.1.3
   CO(2) + pyruvate + NADPH ⇌ NADP(+) + (S)-malate  (intracellular)
   Genes: SPAB_00481 or MetaCyc_GH9O_479_MONOMER or MetaCyc_GH9O_1730_MONOMER or MetaCyc_GH9O_4175_MONOMER

11. (S)-malate:NAD+ oxidoreductase (MNXR3464_i), EC 1.1.1.299, 1.1.1.37, 1.1.1.38
   H(+) + NADH(2-) + oxaloacetate ⇌ NAD(+) + (S)-malate  (intracellular)
   Genes: SPAB_04185

12. (S)-malate:NAD+ oxidoreductase (decarboxylating) (MNXR3470_i), EC 1.1.1.38, 1.1.1.39, 1.1.1.40, 4.1.1.3
   NAD(+) + (S)-malate ⇌ NADH(2-) + CO(2) + pyruvate  (intracellular)
   Genes: SPAB_01733 or SPAB_00481 or MetaCyc_GH9O_479_MONOMER or MetaCyc_GH9O_1730_MONOMER or MetaCyc_GH9O_4175_MONOMER

13. ATP:oxaloacetate carboxy-lyase (transphosphorylating;phosphoenolpyruvate-forming) (MNXR4383_i), EC 4.1.1.49
   CO(2) + ADP + phosphoenolpyruvate ⇌ ATP + oxaloacetate  (intracellular)
   Genes: SPAB_04356 or SPAB_05104 or MetaCyc_GH9O_4345_MONOMER or MetaCyc_GH9O_5094_MONOMER

14. L-Aspartate:2-oxoglutarate aminotransferase (MNXR32641_i), EC 2.6.1.1
   oxaloacetate + L-glutamate ⇌ 2-oxoglutarate + L-aspartate(1-)  (intracellular)
   Genes: SPAB_02515 or SPAB_00645 or MetaCyc_GH9O_5222_MONOMER

15. L-Alanine:2-oxoglutarate aminotransferase (MNXR32635_i), EC 2.6.1.2
   pyruvate + L-glutamate ⇌ 2-oxoglutarate + L-alanine zwitterion  (intracellular)
   Genes: SPAB_00645 or SPAB_02515

16. phosphate:oxaloacetate carboxy-lyase (adding phosphate;phosphoenolpyruvate-forming) (MNXR4381_i), EC 4.1.1.31
   H(+) + oxaloacetate + phosphate ⇌ CO(2) + H2O + phosphoenolpyruvate  (intracellular)
   Genes: SPAB_05104 or SPAB_04356

17. (S)-malate:NADP+ oxidoreductase (MNXR3468_i), EC 1.1.1.299, 1.1.1.82
   H(+) + oxaloacetate + NADPH ⇌ NADP(+) + (S)-malate  (intracellular)
   Genes: SPAB_04185 or MetaCyc_GH9O_1730_MONOMER or MetaCyc_GH9O_4175_MONOMER

18. D-Fructose-1,6-bisphosphate 1-phosphohydrolase (MNXR39683_i), EC 3.1.3.11
   H2O + D-fructofuranose 1,6-bisphosphate(4-) ⇌ beta-D-fructofuranose 6-phosphate(2-) + phosphate  (intracellular)
   Genes: SPAB_05060 or SPAB_05556 or SPAB_02014 or SPAB_04064 or SPAB_05034 or MetaCyc_GH9O_5050_MONOMER or MetaCyc_GH9O_5545_MONOMER

19. Sedoheptulose 1,7-bisphosphate D-glyceraldehyde-3-phosphate-lyase (MNXR2186_i), EC 4.1.2.-, 4.1.2.13
   D-erythrose 4-phosphate(2-) + glycerone phosphate ⇌ sedoheptulose 1,7-bisphosphate(4-)  (intracellular)
   Genes: SPAB_00882 or SPAB_03826

20. ATP:3-phospho-D-glycerate 1-phosphotransferase (MNXR4189_i), EC 2.7.2.3
   3-phosphonato-D-glyceroyl phosphate(4-) + ADP ⇌ 3-phospho-D-glycerate + ATP  (intracellular)
   Genes: SPAB_03827 or MetaCyc_GH9O_3817_MONOMER

Genes: SPAB_00882, SPAB_03826, MetaCyc_GH9O_692_MONOMER, MetaCyc_GH9O_880_MONOMER, MetaCyc_GH9O_3619_MONOMER, MetaCyc_GH9O_3816_MONOMER, MetaCyc_GH9O_4688_MONOMER, MetaCyc_GH9O_4971_MONOMER, MetaCyc_GH9O_5042_MONOMER, SPAB_02056, MetaCyc_GH9O_3818_MONOMER, SPAB_05055, MetaCyc_GH9O_5045_MONOMER, SPAB_05060, SPAB_05556, SPAB_02014, SPAB_04064, SPAB_05034, MetaCyc_GH9O_5050_MONOMER, MetaCyc_GH9O_5545_MONOMER, SPAB_03827, MetaCyc_GH9O_3817_MONOMER, SPAB_04356, SPAB_05104, MetaCyc_GH9O_4345_MONOMER, MetaCyc_GH9O_5094_MONOMER, SPAB_04185, SPAB_00478, SPAB_00633, SPAB_00634, SPAB_02688, SPAB_02689, SPAB_03835, MetaCyc_GH9O_476_MONOMER, MetaCyc_GH9O_3825_MONOMER, SPAB_03818, MetaCyc_GH9O_3808_MONOMER, SPAB_04334, SPAB_05054, MetaCyc_GH9O_4323_MONOMER, SPAB_02515, SPAB_00645, MetaCyc_GH9O_5222_MONOMER, SPAB_01733, SPAB_00481, MetaCyc_GH9O_479_MONOMER, MetaCyc_GH9O_1730_MONOMER, MetaCyc_GH9O_4175_MONOMER, SPAB_04310